Cardiolipin Biosynthesis CL(18:2(9Z,12Z)/18:1(11Z)/22:5(4Z,7Z,10Z,13Z,16Z)/18:1(11Z)) (SMP0079548, PW080564)

Organism: Bos taurus
Category: Metabolic
Propagated by homology from PW030227

Description:
Cardiolipin (CL) is an important component of the inner mitochondrial membrane where it constitutes about 20% of the total lipid composition. It is essential for the optimal function of numerous enzymes that are involved in mitochondrial energy metabolism. (Wikipedia) Cardiolipin biosynthesis occurs mainly in the mitochondria, but there also exists an alternative synthesis route for CDP-diacylglycerol that takes place in the endoplasmic reticulum. This second route may supplement this pathway. All membrane-localized enzymes are coloured dark green in the image. First, dihydroxyacetone phosphate (or glycerone phosphate) from glycolysis is used by the cytosolic enzyme glycerol-3-phosphate dehydrogenase [NAD(+)] to synthesize sn-glycerol 3-phosphate. Second, the mitochondrial outer membrane enzyme glycerol-3-phosphate acyltransferase esterifies an acyl-group to the sn-1 position of sn-glycerol 3-phosphate to form 1-acyl-sn-glycerol 3-phosphate (lysophosphatidic acid or LPA). Third, the enzyme 1-acyl-sn-glycerol-3-phosphate acyltransferase converts LPA into phosphatidic acid (PA or 1,2-diacyl-sn-glycerol 3-phosphate) by esterifying an acyl-group to the sn-2 position of the glycerol backbone. PA is then transferred to the inner mitochondrial membrane to continue cardiolipin synthesis. Fourth, magnesium-dependent phosphatidate cytidylyltransferase catalyzes the conversion of PA into CDP-diacylglycerol. Fifth, CDP-diacylglycerol--glycerol-3-phosphate 3-phosphatidyltransferase synthesizes phosphatidylglycerophosphate (PGP). Sixth, phosphatidylglycerophosphatase and protein-tyrosine phosphatase dephosphorylates PGP to form phosphatidylglycerol (PG). Last, cardiolipin synthase catalyzes the synthesis of cardiolipin by transferring a phosphatidyl group from a second CDP-diacylglycerol to PG. It requires a divalent metal cation cofactor.

Steps:
1. NADH + Dihydroxyacetone phosphate + Hydrogen Ion => NAD + Glycerol 3-phosphate; catalyst: Glycerol-3-phosphate dehydrogenase [NAD(+)], cytoplasmic (GPD1)
2. Linoleoyl-CoA + Glycerol 3-phosphate => Coenzyme A + LPA(18:2(9Z,12Z)/0:0); catalyst: Dihydroxyacetone phosphate acyltransferase (GNPAT)
3. LPA(18:2(9Z,12Z)/0:0) + cis-Vaccenoyl-CoA => Coenzyme A + PA(18:2(9Z,12Z)/18:1(11Z)); catalyst: 1-acyl-sn-glycerol-3-phosphate acyltransferase delta (AGPAT4)
4. Transport: PA(18:2(9Z,12Z)/18:1(11Z)) [Mitochondrial Outer Membrane] => PA(18:2(9Z,12Z)/18:1(11Z)) [Mitochondrial Inner Membrane]
5. Cytidine triphosphate + PA(18:2(9Z,12Z)/18:1(11Z)) => CDP-DG(18:2(9Z,12Z)/18:1(11Z)) + Pyrophosphate; catalyst: Phosphatidate cytidylyltransferase 2 (CDS2); EC 2.7.7.41
6. CDP-DG(18:2(9Z,12Z)/18:1(11Z)) + Glycerol 3-phosphate => Cytidine monophosphate + PGP(18:2(9Z,12Z)/18:1(11Z)); catalyst: CDP-diacylglycerol--glycerol-3-phosphate 3-phosphatidyltransferase, mitochondrial (PGS1); EC 2.7.8.5
7. Water + PGP(18:2(9Z,12Z)/18:1(11Z)) => PG(18:2(9Z,12Z)/18:1(11Z)) + Phosphate; catalyst: Protein tyrosine phosphatase, mitochondrial 1 (PTPMT1)
8. PG(18:2(9Z,12Z)/18:1(11Z)) + CDP-DG(22:5(4Z,7Z,10Z,13Z,16Z)/18:1(11Z)) => Cytidine monophosphate + CL(18:2(9Z,12Z)/18:1(11Z)/22:5(4Z,7Z,10Z,13Z,16Z)/18:1(11Z)); catalyst: CRLS1 protein (CRLS1)

Linked pathways:
Glycolysis via Dihydroxyacetone phosphate

Proteins:
Glycerol-3-phosphate dehydrogenase [NAD(+)], cytoplasmic (GPD1, Q5EA88); Phosphatidate cytidylyltransferase 2 (CDS2, A0JNC1); Dihydroxyacetone phosphate acyltransferase (GNPAT, A4IF87); CDP-diacylglycerol--glycerol-3-phosphate 3-phosphatidyltransferase, mitochondrial (PGS1, Q2KJ28); CRLS1 protein (CRLS1, A5PJS7); Protein tyrosine phosphatase, mitochondrial 1 (PTPMT1, Q2NKZ7); 1-acyl-sn-glycerol-3-phosphate acyltransferase delta (AGPAT4, Q5E9R2)

Metabolites:
CDP-DG(18:2(9Z,12Z)/18:1(11Z)); CDP-DG(22:5(4Z,7Z,10Z,13Z,16Z)/18:1(11Z)); CL(18:2(9Z,12Z)/18:1(11Z)/22:5(4Z,7Z,10Z,13Z,16Z)/18:1(11Z)); Coenzyme A; Cytidine monophosphate; Cytidine triphosphate; Dihydroxyacetone phosphate; Glycerol 3-phosphate; Hydrogen Ion; LPA(18:2(9Z,12Z)/0:0); Linoleoyl-CoA; NAD; NADH; PA(18:2(9Z,12Z)/18:1(11Z)); PG(18:2(9Z,12Z)/18:1(11Z)); PGP(18:2(9Z,12Z)/18:1(11Z)); Phosphate; Pyrophosphate; Water; cis-Vaccenoyl-CoA

References:
PMID 22409430